AGORA2 Streptococcus pneumoniae BS397: Inositol phosphate metabolism
Organism: Streptococcus pneumoniae BS397
3 reactions and 1 gene.

- H2O + 1D-myo-inositol 1-phosphate(2-) => myo-inositol + phosphate in the cytosol. Myo-Inositol 1-Phosphatase (EC 3.1.3.25), encoded by CGSSPBS397_RS18110. Rhea 27673; KEGG R01185; MetaNetX MNXR101570.
- H2O + 1D-myo-inositol 3-phosphate(2-) => myo-inositol + phosphate in the cytosol. Myo-Inositol 3-Phosphatase (EC 3.1.3.25), encoded by CGSSPBS397_RS18110. Rhea 30742; KEGG R01187; MetaNetX MNXR101574.
- H2O + 1D-myo-inositol 4-phosphate(2-) => myo-inositol + phosphate in the cytosol. Myo-Inositol 4-Phosphatase (EC 3.1.3.25), encoded by CGSSPBS397_RS18110. Rhea 30738; KEGG R01186; MetaNetX MNXR101579.